Pathway: Sulfur cycle - Mycobacterium avium subsp. avium
KEGG pathway mavm01320
Organism: Mycobacterium avium subsp. avium (Prokaryotes > Bacteria > Actinomycetota > Mycobacterium)
The steps and any description are KEGG's general ones. This genome's genes are matched to them by orthology.
Only part of this genome's gene assignments is listed here.
Class: Pathway map

Sulfur is one of the six most common chemical elements CHNOPS that constitute living organisms. This map shows a biogeochemical cycle of sulfur compounds and how different microorganisms are responsible for chemical transformations under different environments including atmospheric, hydrospheric and lithospheric environments. Details of chemical reactions and responsible enzymes are shown in map00920 for Sulfur metabolism. Here chemical transformations are represented by KEGG modules, including sulfur reduction from elemental sulfur to hydrogen sulfide by sulfur-reducing bacteria and archaea, sulfide oxidation from hydrogen sulfide to elemental sulfur by sulfur-oxidizing phototrophs, sulfur oxidataion from thiosulfate to sulfate by sulfur-oxidizing chemotrophs, dissimilatory sulfate reduction by sulfate-reducing bacteria and archaea, and assimilatory sulfate reduction by both prokaryotes and eukaryotes excluding animals.

## Assimilatory sulfate reduction, sulfate => H2S (module M00176, complete in this genome)
Step 1: Sulfate => Adenylyl sulfate. ATP + Sulfate <=> Diphosphate + Adenylyl sulfate (R00529, EC 2.7.7.4). Catalysed by bifunctional enzyme CysN/CysC: cysNC (MAA44156_02824); sulfate adenylyltransferase subunit 2: cysD (MAA44156_02825).
Step 2: Adenylyl sulfate => 3'-Phosphoadenylyl sulfate. ATP + Adenylyl sulfate <=> ADP + 3'-Phosphoadenylyl sulfate (R00509, EC 2.7.1.25). Catalysed by adenylylsulfate kinase: cysC (MAA44156_02943); bifunctional enzyme CysN/CysC: cysNC.
Step 3: 3'-Phosphoadenylyl sulfate => Sulfite. Thioredoxin + 3'-Phosphoadenylyl sulfate <=> Thioredoxin disulfide + Sulfite + Adenosine 3',5'-bisphosphate (R02021, EC 1.8.4.8). Catalysed by phosphoadenosine phosphosulfate reductase: cysH_1 (MAA44156_02260), cysH_2 (MAA44156_02524).
Step 4: Sulfite => Hydrogen sulfide. Hydrogen sulfide + 3 NADP+ + 3 H2O <=> Sulfite + 3 NADPH + 3 H+ (R00858, EC 1.8.1.2). Catalysed by sulfite reductase (NADPH) flavoprotein alpha-component: narB_1 (MAA44156_02331), cysJ (MAA44156_02403). Alternatively: Hydrogen sulfide + 6 Oxidized ferredoxin + 3 H2O <=> Sulfite + 6 Reduced ferredoxin + 6 H+ (R00859, EC 1.8.7.1). Catalysed by sulfite reductase (ferredoxin): sir_1 (MAA44156_02259), sir_2 (MAA44156_02523).

## Further reactions
- Hydrogen sulfide => L-Cysteine. O-Acetyl-L-serine + Hydrogen sulfide <=> L-Cysteine + Acetate (R00897, EC 2.5.1.47). Catalysed by cysteine synthase: cysK (MAA44156_00075), cysK1 (MAA44156_02350).

## Modules complete in this genome
- Cysteine biosynthesis, serine => cysteine (M00021)
- Assimilatory sulfate reduction, sulfate => H2S (M00176)
